A KEGG organism pathway
Organism: Pseudomonas aeruginosa PAO1-VE13 (Prokaryotes > Bacteria > other Gammaproteobacteria > Pseudomonas)
The steps and any description are KEGG's general ones. This genome's genes are matched to them by orthology.

[Reaction sequence 1]
1. D-Fructose 6-phosphate <=> D-Mannose 6-phosphate. D-Mannose 6-phosphate <=> D-Fructose 6-phosphate (R00772, EC 5.3.1.8). Catalysed by mannose-1-phosphate guanylyltransferase / mannose-6-phosphate isomerase: N297_2304, N297_3674, N297_5640.
2. D-Mannose 6-phosphate <=> D-Mannose 1-phosphate (R01818, EC 5.4.2.8). Catalysed by phosphomannomutase / phosphoglucomutase: algC (N297_5502).
3. D-Mannose 1-phosphate => GDP-mannose. GTP + D-Mannose 1-phosphate <=> Diphosphate + GDP-mannose (R00885, EC 2.7.7.13). Catalysed by mannose-1-phosphate guanylyltransferase / mannose-6-phosphate isomerase: N297_2304, N297_3674, N297_5640.

[Reaction sequence 2]
1. GDP-mannose => GDP-4-dehydro-6-deoxy-D-mannose. GDP-mannose <=> GDP-4-dehydro-6-deoxy-D-mannose + H2O (R00888, EC 4.2.1.47). Catalysed by GDPmannose 4,6-dehydratase: gmd (N297_5641).
2. GDP-4-dehydro-6-deoxy-D-mannose <=> GDP-6-deoxy-D-mannose. GDP-6-deoxy-D-mannose + NAD+ <=> GDP-4-dehydro-6-deoxy-D-mannose + NADH + H+ (R03397, EC 1.1.1.281). Catalysed by GDP-4-dehydro-6-deoxy-D-mannose reductase: N297_5642. Alternatively: GDP-6-deoxy-D-mannose + NADP+ <=> GDP-4-dehydro-6-deoxy-D-mannose + NADPH + H+ (R03399, EC 1.1.1.281). Catalysed by GDP-4-dehydro-6-deoxy-D-mannose reductase: N297_5642.

[Further reactions]
- D-Fructose => D-Fructose 6-phosphate. ATP + D-Fructose <=> ADP + D-Fructose 6-phosphate (R00760, EC 2.7.1.4). Catalysed by fructokinase: N297_2418.
- D-Fructose 1,6-bisphosphate => D-Fructose 6-phosphate. D-Fructose 1,6-bisphosphate + H2O <=> D-Fructose 6-phosphate + Orthophosphate (R00762, EC 3.1.3.11). Catalysed by fructose-1,6-bisphosphatase I: N297_5283.
- D-Fructose 1,6-bisphosphate <=> D-Glyceraldehyde 3-phosphate. D-Fructose 1,6-bisphosphate <=> Glycerone phosphate + D-Glyceraldehyde 3-phosphate (R01068, EC 4.1.2.13). Catalysed by fructose-bisphosphate aldolase, class II: fba (N297_568).
- D-Glyceraldehyde 3-phosphate <=> Glycerone phosphate (R01015, EC 5.3.1.1). Catalysed by triosephosphate isomerase (TIM): tpiA (N297_4913).
- D-Fructose 1-phosphate <=> Glycerone phosphate + D-Glyceraldehyde (R02568, EC 4.1.2.13). Catalysed by fructose-bisphosphate aldolase, class II: fba.
- D-Fructose 1-phosphate => D-Fructose 1,6-bisphosphate. ATP + D-Fructose 1-phosphate <=> ADP + D-Fructose 1,6-bisphosphate (R13203, EC 2.7.1.56). Catalysed by 1-phosphofructokinase: pfkB (N297_3684).
- D-Fructose => D-Fructose 1-phosphate. Protein N(pi)-phospho-L-histidine + D-Fructose <=> Protein histidine + D-Fructose 1-phosphate (R03232, EC 2.7.1.202). Catalysed by fructose PTS system EIIBC or EIIC component: N297_3683.
- GDP-mannose => GDP-D-mannuronate. GDP-mannose + H2O + 2 NAD+ <=> GDP-D-mannuronate + 2 NADH + 2 H+ (R00880, EC 1.1.1.132). Catalysed by GDP-mannose 6-dehydrogenase: algD (N297_3663).
- GDP-D-mannuronate => (beta-D-Mannuronate)n. GDP-D-mannuronate + (beta-D-Mannuronate)n <=> (beta-D-Mannuronate)n + GDP (R08692, EC 2.4.1.33). Catalysed by mannuronan synthase: N297_3664; mannuronan synthase: alg44 (N297_3665).
- (beta-D-Mannuronate)n <=> (Alginate)n (R08693, EC 5.1.3.37). Catalysed by mannuronan 5-epimerase: algG (N297_3668).
- (Alginate)n <=> Oligouronide with 4-deoxy-alpha-L-erythro-hex-4-enopyranuronosyl group (R03706, EC 4.2.2.3). Catalysed by poly(beta-D-mannuronate) lyase: algL (N297_3670).
- L-Fuculose 1-phosphate => (S)-Lactaldehyde + Glycerone phosphate. L-Fuculose 1-phosphate <=> Glycerone phosphate + (S)-Lactaldehyde (R02262, EC 4.1.2.17). Catalysed by L-fuculose-phosphate aldolase: N297_230.
- Mannitol <=> D-Fructose. Mannitol + NAD+ <=> D-Fructose + NADH + H+ (R00868, EC 1.1.1.67). Catalysed by mannitol 2-dehydrogenase: mtlD (N297_2416).

Name of this pathway: Fructose and mannose metabolism - Pseudomonas aeruginosa PAO1-VE13
KEGG pathway paev00051
Class: Metabolism > Carbohydrate metabolism

[Modules complete in this genome]
- GDP-Man biosynthesis, Fru-6P => GDP-Man (M01000)
- GDP-D-Rha biosynthesis, GDP-Man => GDP-D-Rha (M01018)
